1120941.3 (emmamglass/ProbioticsAndWomensHealth): Histidine metabolism
Organism: Actinomyces dentalis DSM 19115
9 reactions and 12 genes.
The model file names no subsystems; reactions are grouped by the subsystem or pathway that their identifiers have in BiGG, VMH, KEGG or MetaCyc, so a group may be only a fragment of its pathway.
Gene identifiers with a prefix, such as bbe:BBR47_52670, appear to be sequence matches in KEGG and can belong to other species.

1. 1-(5-Phosphoribosyl)-5-[(5-Phosphoribosylamino)Methylideneamino]Imidazole-4-Carboxamide Ketol-Isomerase (rxn20608_c), EC 5.3.1.16
   phosphoribosylformiminoaicar-phosphate <-> phosphoribulosylformimino-AICAR-phosphate  (cytosol)
   Genes: bbe:BBR47_52670

2. GLUTAMIDOTRANS-RXN (rxn19830_c), EC 2.4.2.-, 4.1.3.-, 4.3.2.10
   L-Glutamine + phosphoribulosylformimino-AICAR-phosphate -> D-erythro-imidazol-glycerol-phosphate + L-Glutamate + H+ + AICAR  (cytosol)
   Genes: mtg:MRGA327_09975 or acq:AM609_04080 or rsy:RSUY_05230

3. 5-Amino-2-oxopentanoate:2-oxoglutarate aminotransferase (rxn38148_c), EC 2.6.1.9
   imidazole acetol-phosphate + L-Glutamate <-> L-histidinol-phosphate + 2-Oxoglutarate  (cytosol)
   Genes: acq:AM609_04060 or acq:AM609_13360

4. HISTIDPHOS-RXN (rxn30698_c), EC 3.1.3.15
   H2O + L-histidinol-phosphate -> Phosphate + L-Histidinol  (cytosol)
   Genes: acq:AM609_09810

5. Histidinol dehydrogenase (rxn19896_c), EC 1.1.1.23
   L-Histidinol + NAD <-> NADH + H+ + L-Histidinal  (cytosol)
   Genes: acq:AM609_04000 or aym:YM304_38960

6. Histidinal dehydrogenase (rxn19892_c), EC 1.1.1.23
   L-Histidinal + H2O + NAD <-> L-Histidine + NADH + 2 H+  (cytosol)
   Genes: acq:AM609_04000 or aym:YM304_38960

7. D-erythro-1-(Imidazol-4-yl)glycerol 3-phosphate hydro-lyase (rxn30708_c), EC 4.2.1.19
   D-erythro-imidazol-glycerol-phosphate -> H2O + imidazole acetol-phosphate  (cytosol)
   Genes: acq:AM609_04065

8. Phosphoribosyladenosine Triphosphate:Pyrophosphate Phosphoribosyltransferase (rxn19213_c), EC 2.4.2.17
   ATP + PRPP -> PPi + H+ + Phosphoribosyl-ATP  (cytosol)
   Genes: acq:AM609_06730

9. Phosphoribosyl-Atp Pyrophosphatase (rxn19898_c), EC 3.6.1.31
   Phosphoribosyl-ATP + H2O -> Phosphoribosyl-AMP + PPi + 2 H+  (cytosol)
   Genes: acq:AM609_06725